# 2-Oxocarboxylic acid metabolism - Mesorhizobium sp. INR15
KEGG pathway meir01210
Organism: Mesorhizobium sp. INR15 (Prokaryotes > Bacteria > Alphaproteobacteria > Hyphomicrobiales)
Projected from a reference pathway through KEGG orthologs, so not all of it need apply to this organism.
Only part of this genome's gene assignments is listed here.
Class: Pathway map

[Ornithine biosynthesis, glutamate => ornithine (module M00028, partly present)]
1) L-Glutamate => N-Acetyl-L-glutamate. Reaction R00259.
2) N-Acetyl-L-glutamate => N-Acetyl-L-glutamate 5-phosphate. ATP + N-Acetyl-L-glutamate <=> ADP + N-Acetyl-L-glutamate 5-phosphate (R02649, EC 2.7.2.8). Catalysed by acetylglutamate kinase: argB (GA829_02785).
3) N-Acetyl-L-glutamate 5-phosphate => N-Acetyl-L-glutamate 5-semialdehyde. N-Acetyl-L-glutamate 5-semialdehyde + Orthophosphate + NADP+ <=> N-Acetyl-L-glutamate 5-phosphate + NADPH + H+ (R03443, EC 1.2.1.38). Catalysed by N-acetyl-gamma-glutamyl-phosphate reductase: argC (GA829_24690).
4) N-Acetyl-L-glutamate 5-semialdehyde => N-Acetylornithine. N-Acetylornithine + 2-Oxoglutarate <=> N-Acetyl-L-glutamate 5-semialdehyde + L-Glutamate (R02283, EC 2.6.1.11). Catalysed by acetylornithine/N-succinyldiaminopimelate aminotransferase: GA829_32345.
5) N-Acetylornithine => L-Ornithine. Reaction R00669 or R02282.

[Further reactions]
  Pyruvate => (S)-2-Acetolactate. (S)-2-Acetolactate + CO2 <=> 2 Pyruvate (R00226, EC 2.2.1.6). Catalysed by acetolactate synthase I/III small subunit: ilvN (GA829_18080).
  2-Oxobutanoate => (S)-2-Aceto-2-hydroxybutanoate. Pyruvate + 2-Oxobutanoate <=> (S)-2-Aceto-2-hydroxybutanoate + CO2 (R08648, EC 2.2.1.6). Catalysed by acetolactate synthase I/III small subunit: ilvN.
  (R)-2-Methylmalate => 2-Methylmaleate. (R)-2-Methylmalate <=> 2-Methylmaleate + H2O (R03896, EC 4.2.1.35). Catalysed by 3-isopropylmalate/(R)-2-methylmalate dehydratase small subunit: leuD (GA829_05255).
  2-Methylmaleate => D-erythro-3-Methylmalate. 2-Methylmaleate + H2O <=> D-erythro-3-Methylmalate (R03898, EC 4.2.1.35). Catalysed by 3-isopropylmalate/(R)-2-methylmalate dehydratase small subunit: leuD.
  alpha-Isopropylmalate => 2-Isopropylmaleate. alpha-Isopropylmalate <=> 2-Isopropylmaleate + H2O (R03968, EC 4.2.1.33). Catalysed by 3-isopropylmalate/(R)-2-methylmalate dehydratase small subunit: leuD.
  2-Isopropylmaleate => (2R,3S)-3-Isopropylmalate. (2R,3S)-3-Isopropylmalate <=> 2-Isopropylmaleate + H2O (R04001, EC 4.2.1.33). Catalysed by 3-isopropylmalate/(R)-2-methylmalate dehydratase small subunit: leuD.
  4-Phospho-L-aspartate => L-Aspartate 4-semialdehyde. L-Aspartate 4-semialdehyde + Orthophosphate + NADP+ <=> 4-Phospho-L-aspartate + NADPH + H+ (R02291, EC 1.2.1.11). Catalysed by aspartate-semialdehyde dehydrogenase: GA829_05315.
  2-Oxoglutarate => Succinyl-CoA. 2-Oxoglutarate + CoA + NAD+ <=> Succinyl-CoA + CO2 + NADH + H+ (R08549, EC 1.2.1.105). Catalysed by 2-oxoglutarate dehydrogenase E2 component (dihydrolipoamide succinyltransferase): odhB (GA829_05610).
  2-Oxoadipate => Glutaryl-CoA. 2-Oxoadipate + CoA + NAD+ <=> Glutaryl-CoA + CO2 + NADH + H+ (R01933, EC 1.2.1.-). Catalysed by 2-oxoglutarate dehydrogenase E2 component (dihydrolipoamide succinyltransferase): odhB.
  alpha-Isopropylmalate => (2R,3S)-3-Isopropylmalate. (2R,3S)-3-Isopropylmalate <=> alpha-Isopropylmalate (R10170, EC 4.2.1.33). Catalysed by 3-isopropylmalate/(R)-2-methylmalate dehydratase small subunit: leuD.
  L-Alanine <=> Pyruvate. L-Alanine + Glyoxylate <=> Pyruvate + Glycine (R00369, EC 2.6.1.44). Catalysed by alanine-glyoxylate transaminase / serine-glyoxylate transaminase / serine-pyruvate transaminase: GA829_06055.

[Modules complete in this genome]
  Citrate cycle, second carbon oxidation, 2-oxoglutarate => oxaloacetate (M00011)
